# Metabolic pathways - Chryseobacterium daecheongense (part 3 of 6)
KEGG pathway cdae01100
Organism: Chryseobacterium daecheongense (Prokaryotes > Bacteria > Bacteroidota > Chryseobacterium)
Projected from a reference pathway through KEGG orthologs, so not all of it need apply to this organism.

Heme biosynthesis, plants and bacteria, glutamate => heme (module M00121, partly present):
4) 5-Aminolevulinate <=> Porphobilinogen. Reaction R00036 (hemB), as in step 3 of module M00846.
5) Porphobilinogen <=> Hydroxymethylbilane. Reaction R00084 (hemC), as in step 4 of module M00846.
6) Hydroxymethylbilane <=> Uroporphyrinogen III. Reaction R03165 (MUU74_03960), as in step 5 of module M00846.
7) Uroporphyrinogen III <=> Coproporphyrinogen III. Uroporphyrinogen III <=> Coproporphyrinogen III + 4 CO2 (R03197, EC 4.1.1.37). Catalysed by uroporphyrinogen decarboxylase: hemE (MUU74_04295).
8) Coproporphyrinogen III <=> Protoporphyrinogen IX. Coproporphyrinogen III + 2 S-Adenosyl-L-methionine <=> Protoporphyrinogen IX + 2 CO2 + 2 L-Methionine + 2 5'-Deoxyadenosine (R06895, EC 1.3.98.3). Catalysed by oxygen-independent coproporphyrinogen III oxidase: hemN (MUU74_15465).
9) Protoporphyrinogen IX <=> Protoporphyrin. Protoporphyrinogen IX + 3 Acceptor <=> Protoporphyrin + 3 Reduced acceptor (R12605, EC 1.3.99.-). Catalysed by protoporphyrinogen IX oxidase: MUU74_16285.
10) Protoporphyrin <=> Heme. Reaction R00310. No gene is listed for this step.

Riboflavin biosynthesis, plants and bacteria, GTP => riboflavin/FMN/FAD (module M00125, partly present):
1) GTP <=> 2,5-Diamino-6-(5-phospho-D-ribosylamino)pyrimidin-4(3H)-one. GTP + 4 H2O <=> Formate + 2,5-Diamino-6-(5-phospho-D-ribosylamino)pyrimidin-4(3H)-one + 2 Orthophosphate (R00425, EC 3.5.4.25). Catalysed by GTP cyclohydrolase II: ribA (MUU74_02620); 3,4-dihydroxy 2-butanone 4-phosphate synthase / GTP cyclohydrolase II: ribB (MUU74_08625).
2) 2,5-Diamino-6-(5-phospho-D-ribosylamino)pyrimidin-4(3H)-one <=> 5-Amino-6-(5'-phosphoribosylamino)uracil. 2,5-Diamino-6-(5-phospho-D-ribosylamino)pyrimidin-4(3H)-one + H2O <=> 5-Amino-6-(5'-phosphoribosylamino)uracil + Ammonia (R03459, EC 3.5.4.26). Catalysed by diaminohydroxyphosphoribosylaminopyrimidine deaminase / 5-amino-6-(5-phosphoribosylamino)uracil reductase: ribD (MUU74_01675).
3) 5-Amino-6-(5'-phosphoribosylamino)uracil <=> 5-Amino-6-(5'-phospho-D-ribitylamino)uracil. 5-Amino-6-(5'-phospho-D-ribitylamino)uracil + NADP+ <=> 5-Amino-6-(5'-phosphoribosylamino)uracil + NADPH + H+ (R03458, EC 1.1.1.193). Catalysed by diaminohydroxyphosphoribosylaminopyrimidine deaminase / 5-amino-6-(5-phosphoribosylamino)uracil reductase: ribD.
4) 5-Amino-6-(5'-phospho-D-ribitylamino)uracil <=> 5-Amino-6-(1-D-ribitylamino)uracil. Reaction R07280. No gene is listed for this step.
5) New starting compound: D-Ribulose 5-phosphate <=> L-3,4-Dihydroxybutan-2-one 4-phosphate. D-Ribulose 5-phosphate <=> L-3,4-Dihydroxybutan-2-one 4-phosphate + Formate (R07281, EC 4.1.99.12). Catalysed by 3,4-dihydroxy 2-butanone 4-phosphate synthase: ribB (MUU74_07805); 3,4-dihydroxy 2-butanone 4-phosphate synthase / GTP cyclohydrolase II: ribB.
6) 5-Amino-6-(1-D-ribitylamino)uracil + L-3,4-Dihydroxybutan-2-one 4-phosphate <=> 6,7-Dimethyl-8-(D-ribityl)lumazine. 5-Amino-6-(1-D-ribitylamino)uracil + L-3,4-Dihydroxybutan-2-one 4-phosphate <=> 6,7-Dimethyl-8-(D-ribityl)lumazine + 2 H2O + Orthophosphate (R04457, EC 2.5.1.78). Catalysed by 6,7-dimethyl-8-ribityllumazine synthase: ribH (MUU74_04420).
7) 6,7-Dimethyl-8-(D-ribityl)lumazine <=> Riboflavin. 2 6,7-Dimethyl-8-(D-ribityl)lumazine <=> Riboflavin + 5-Amino-6-(1-D-ribitylamino)uracil (R00066, EC 2.5.1.9). Catalysed by riboflavin synthase: MUU74_07100.
8) Riboflavin <=> FMN. ATP + Riboflavin <=> ADP + FMN (R00549, EC 2.7.1.26). Catalysed by riboflavin kinase / FMN adenylyltransferase: MUU74_13155.
9) FMN <=> FAD. ATP + FMN <=> Diphosphate + FAD (R00161, EC 2.7.7.2). Catalysed by riboflavin kinase / FMN adenylyltransferase: MUU74_13155.

Pimeloyl-ACP biosynthesis, BioC-BioH pathway, malonyl-ACP => pimeloyl-ACP (module M00572, partly present):
1) Malonyl-[acyl-carrier protein] <=> Malonyl-[acp] methyl ester. Reaction R09543. No gene is listed for this step.
2) Malonyl-[acp] methyl ester <=> 3-Ketoglutaryl-[acp] methyl ester. Malonyl-[acp] methyl ester + Malonyl-[acyl-carrier protein] <=> 3-Ketoglutaryl-[acp] methyl ester + CO2 + Acyl-carrier protein (R10115, EC 2.3.1.179, 2.3.1.41). Catalysed by 3-oxoacyl-[acyl-carrier-protein] synthase I: MUU74_06475; 3-oxoacyl-[acyl-carrier-protein] synthase II: fabF, MUU74_06540.
3) 3-Ketoglutaryl-[acp] methyl ester <=> 3-Hydroxyglutaryl-[acp] methyl ester. 3-Ketoglutaryl-[acp] methyl ester + NADPH + H+ <=> 3-Hydroxyglutaryl-[acp] methyl ester + NADP+ (R10116, EC 1.1.1.100). Catalysed by 3-oxoacyl-[acyl-carrier protein] reductase: fabG.
4) 3-Hydroxyglutaryl-[acp] methyl ester <=> Enoylglutaryl-[acp] methyl ester. 3-Hydroxyglutaryl-[acp] methyl ester <=> Enoylglutaryl-[acp] methyl ester + H2O (R10117, EC 4.2.1.59). Catalysed by 3-hydroxyacyl-[acyl-carrier-protein] dehydratase: MUU74_06515.
5) Enoylglutaryl-[acp] methyl ester <=> Glutaryl-[acp] methyl ester. Enoylglutaryl-[acp] methyl ester + NADPH + H+ <=> Glutaryl-[acp] methyl ester + NADP+ (R10118, EC 1.3.1.10). Catalysed by enoyl-[acyl-carrier protein] reductase I: MUU74_14565.
6) Glutaryl-[acp] methyl ester <=> 3-Ketopimeloyl-[acp] methyl ester. Glutaryl-[acp] methyl ester + Malonyl-[acyl-carrier protein] <=> 3-Ketopimeloyl-[acp] methyl ester + CO2 + Acyl-carrier protein (R10119, EC 2.3.1.179, 2.3.1.41). Catalysed by 3-oxoacyl-[acyl-carrier-protein] synthase I: MUU74_06475; 3-oxoacyl-[acyl-carrier-protein] synthase II: fabF, MUU74_06540.
7) 3-Ketopimeloyl-[acp] methyl ester <=> 3-Hydroxypimeloyl-[acp] methyl ester. 3-Ketopimeloyl-[acp] methyl ester + NADPH + H+ <=> 3-Hydroxypimeloyl-[acp] methyl ester + NADP+ (R10120, EC 1.1.1.100). Catalysed by 3-oxoacyl-[acyl-carrier protein] reductase: fabG.
8) 3-Hydroxypimeloyl-[acp] methyl ester <=> Enoylpimeloyl-[acp] methyl ester. 3-Hydroxypimeloyl-[acp] methyl ester <=> Enoylpimeloyl-[acp] methyl ester + H2O (R10121, EC 4.2.1.59). Catalysed by 3-hydroxyacyl-[acyl-carrier-protein] dehydratase: MUU74_06515.
9) Enoylpimeloyl-[acp] methyl ester <=> Pimeloyl-[acyl-carrier protein] methyl ester. Enoylpimeloyl-[acp] methyl ester + NADPH + H+ <=> Pimeloyl-[acyl-carrier protein] methyl ester + NADP+ (R10122, EC 1.3.1.10). Catalysed by enoyl-[acyl-carrier protein] reductase I: MUU74_14565.
10) Pimeloyl-[acyl-carrier protein] methyl ester <=> Pimeloyl-[acyl-carrier protein]. Reaction R09725. No gene is listed for this step.

Phenylacetate degradation, phenylaxetate => acetyl-CoA/succinyl-CoA (module M00878, partly present):
1) Phenylacetic acid <=> Phenylacetyl-CoA. ATP + Phenylacetic acid + CoA <=> AMP + Diphosphate + Phenylacetyl-CoA (R02539, EC 6.2.1.30). Catalysed by phenylacetate-CoA ligase: MUU74_02455, MUU74_06450.
2) Phenylacetyl-CoA <=> 2-(1,2-Epoxy-1,2-dihydrophenyl)acetyl-CoA. Phenylacetyl-CoA + Oxygen + NADPH + H+ <=> 2-(1,2-Epoxy-1,2-dihydrophenyl)acetyl-CoA + H2O + NADP+ (R09838, EC 1.14.13.149). Catalysed by ring-1,2-phenylacetyl-CoA epoxidase subunit PaaA: paaA (MUU74_02445); ring-1,2-phenylacetyl-CoA epoxidase subunit PaaB: paaB (MUU74_02435); ring-1,2-phenylacetyl-CoA epoxidase subunit PaaC: paaC (MUU74_02430); ring-1,2-phenylacetyl-CoA epoxidase subunit PaaD: paaJ (MUU74_02420); ring-1,2-phenylacetyl-CoA epoxidase subunit PaaE: MUU74_02450.
3) 2-(1,2-Epoxy-1,2-dihydrophenyl)acetyl-CoA <=> 2-Oxepin-2(3H)-ylideneacetyl-CoA (R09837, EC 5.3.3.18). Catalysed by 2-(1,2-epoxy-1,2-dihydrophenyl)acetyl-CoA isomerase: MUU74_02415.
4) 2-Oxepin-2(3H)-ylideneacetyl-CoA <=> 3-Oxo-5,6-dehydrosuberyl-CoA semialdehyde. 2-Oxepin-2(3H)-ylideneacetyl-CoA + H2O <=> 3-Oxo-5,6-dehydrosuberyl-CoA semialdehyde (R09836, EC 3.3.2.12). Catalysed by oxepin-CoA hydrolase / 3-oxo-5,6-dehydrosuberyl-CoA semialdehyde dehydrogenase: paaZ (MUU74_02375).
5) 3-Oxo-5,6-dehydrosuberyl-CoA semialdehyde <=> 3-Oxo-5,6-dehydrosuberyl-CoA. 3-Oxo-5,6-dehydrosuberyl-CoA semialdehyde + NADP+ + H2O <=> 3-Oxo-5,6-dehydrosuberyl-CoA + NADPH + H+ (R09820, EC 1.2.1.91). Catalysed by oxepin-CoA hydrolase / 3-oxo-5,6-dehydrosuberyl-CoA semialdehyde dehydrogenase: paaZ.
6) 3-Oxo-5,6-dehydrosuberyl-CoA <=> 5-Carboxy-2-pentenoyl-CoA. 3-Oxo-5,6-dehydrosuberyl-CoA + CoA <=> 5-Carboxy-2-pentenoyl-CoA + Acetyl-CoA (R09839, EC 2.3.1.223). Catalysed by 2-(1,2-epoxy-1,2-dihydrophenyl)acetyl-CoA isomerase: MUU74_02415.
7) 5-Carboxy-2-pentenoyl-CoA <=> (3S)-3-Hydroxyadipyl-CoA. Reaction R06942. No gene is listed for this step.
8) (3S)-3-Hydroxyadipyl-CoA <=> 3-Oxoadipyl-CoA. (3S)-3-Hydroxyadipyl-CoA + NAD+ <=> 3-Oxoadipyl-CoA + NADH + H+ (R06941, EC 1.1.1.157). Catalysed by 3-hydroxybutyryl-CoA dehydrogenase: MUU74_02405, MUU74_11565.
9) 3-Oxoadipyl-CoA <=> Succinyl-CoA. Succinyl-CoA + Acetyl-CoA <=> CoA + 3-Oxoadipyl-CoA (R00829, EC 2.3.1.16). Catalysed by acetyl-CoA acyltransferase: MUU74_14205.

Menaquinone biosynthesis, chorismate (+ polyprenyl-PP) => menaquinol (module M00116, partly present):
1) Chorismate <=> Isochorismate. Reaction R01717. No gene is listed for this step.
2) Isochorismate <=> 2-Succinyl-5-enolpyruvyl-6-hydroxy-3-cyclohexene-1-carboxylate. Isochorismate + 2-Oxoglutarate <=> 2-Succinyl-5-enolpyruvyl-6-hydroxy-3-cyclohexene-1-carboxylate + CO2 (R08165, EC 2.2.1.9). Catalysed by 2-succinyl-5-enolpyruvyl-6-hydroxy-3-cyclohexene-1-carboxylate synthase: menD (MUU74_05675).
3) 2-Succinyl-5-enolpyruvyl-6-hydroxy-3-cyclohexene-1-carboxylate <=> (1R,6R)-6-Hydroxy-2-succinylcyclohexa-2,4-diene-1-carboxylate. Reaction R08166. No gene is listed for this step.
4) (1R,6R)-6-Hydroxy-2-succinylcyclohexa-2,4-diene-1-carboxylate <=> 2-Succinylbenzoate. 2-Succinylbenzoate + H2O <=> (1R,6R)-6-Hydroxy-2-succinylcyclohexa-2,4-diene-1-carboxylate (R04031, EC 4.2.1.113). Catalysed by o-succinylbenzoate synthase: MUU74_10290.
5) 2-Succinylbenzoate <=> 2-Succinylbenzoyl-CoA. ATP + 2-Succinylbenzoate + CoA <=> AMP + Diphosphate + 2-Succinylbenzoyl-CoA (R04030, EC 6.2.1.26). Catalysed by o-succinylbenzoate---CoA ligase: MUU74_08190.
6) 2-Succinylbenzoyl-CoA <=> 1,4-Dihydroxy-2-naphthoyl-CoA. 2-Succinylbenzoyl-CoA <=> 1,4-Dihydroxy-2-naphthoyl-CoA + H2O (R07263, EC 4.1.3.36). Catalysed by naphthoate synthase: MUU74_13070.
7) 1,4-Dihydroxy-2-naphthoyl-CoA <=> 1,4-Dihydroxy-2-naphthoate. 1,4-Dihydroxy-2-naphthoyl-CoA + H2O <=> 1,4-Dihydroxy-2-naphthoate + CoA (R07262, EC 3.1.2.28). Catalysed by 1,4-dihydroxy-2-naphthoyl-CoA hydrolase: MUU74_10435.
8) 1,4-Dihydroxy-2-naphthoate + all-trans-Polyprenyl diphosphate <=> Demethylmenaquinol. all-trans-Polyprenyl diphosphate + 1,4-Dihydroxy-2-naphthoate <=> Demethylmenaquinol + Diphosphate + CO2 (R10757, EC 2.5.1.74). Catalysed by 1,4-dihydroxy-2-naphthoate polyprenyltransferase: menA (MUU74_13075).
9) Demethylmenaquinol <=> Menaquinol. Demethylmenaquinol + S-Adenosyl-L-methionine <=> Menaquinol + S-Adenosyl-L-homocysteine (R09736, EC 2.1.1.163). Catalysed by demethylmenaquinone methyltransferase / 2-methoxy-6-polyprenyl-1,4-benzoquinol methylase: ubiE (MUU74_15895).

Methionine biosynthesis, aspartate => homoserine => methionine (module M00017, partly present):
1) L-Aspartate <=> 4-Phospho-L-aspartate. Reaction R00480 (MUU74_10280, MUU74_02785), as in step 1 of module M00016.
2) 4-Phospho-L-aspartate <=> L-Aspartate 4-semialdehyde. Reaction R02291 (MUU74_03805), as in step 2 of module M00016.
3) L-Aspartate 4-semialdehyde <=> L-Homoserine. L-Homoserine + NAD+ <=> L-Aspartate 4-semialdehyde + NADH + H+ (R01773, EC 1.1.1.3). Catalysed by bifunctional aspartokinase / homoserine dehydrogenase 1: MUU74_02785. Alternatively: L-Homoserine + NADP+ <=> L-Aspartate 4-semialdehyde + NADPH + H+ (R01775, EC 1.1.1.3). Catalysed by bifunctional aspartokinase / homoserine dehydrogenase 1: MUU74_02785.
4) L-Homoserine <=> O-Succinyl-L-homoserine. Succinyl-CoA + L-Homoserine <=> CoA + O-Succinyl-L-homoserine (R01777, EC 2.3.1.46). Catalysed by homoserine O-acetyltransferase/O-succinyltransferase: MUU74_02790.
5) O-Succinyl-L-homoserine <=> L-Cystathionine. Reaction R03260. No gene is listed for this step.
6) From the product of step 3: L-Homoserine <=> O-Phospho-L-homoserine. Reaction R01771. No gene is listed for this step.
7) O-Phospho-L-homoserine <=> L-Cystathionine. Reaction R13363. No gene is listed for this step.
8) L-Cystathionine <=> L-Homocysteine. Reaction R01286. No gene is listed for this step.
9) L-Homocysteine <=> L-Methionine. 5-Methyltetrahydrofolate + L-Homocysteine <=> Tetrahydrofolate + L-Methionine (R00946, EC 2.1.1.13). Catalysed by 5-methyltetrahydrofolate--homocysteine methyltransferase: metH (MUU74_02760), MUU74_02775. Alternatively: 5-Methyltetrahydropteroyltri-L-glutamate + L-Homocysteine <=> Tetrahydropteroyltri-L-glutamate + L-Methionine (R04405, EC 2.1.1.14). Catalysed by 5-methyltetrahydropteroyltriglutamate--homocysteine methyltransferase: metE (MUU74_12545).

Thiamine biosynthesis, prokaryotes, AIR (+ DXP/tyrosine) => TMP/TPP (module M00127, partly present):
1) Sulfur-carrier protein <=> Adenylyl-[sulfur-carrier protein]. Reaction R07459. No gene is listed for this step.
2) Adenylyl-[sulfur-carrier protein] <=> Thiocarboxy-[sulfur-carrier protein]. Reaction R07461. No gene is listed for this step.
3) New starting compound: L-Tyrosine <=> Iminoglycine. L-Tyrosine + S-Adenosyl-L-methionine + Reduced acceptor <=> Iminoglycine + 4-Cresol + 5'-Deoxyadenosine + L-Methionine + Acceptor (R10246, EC 4.1.99.19). Catalysed by 2-iminoacetate synthase: thiH (MUU74_06300).
4) 1-Deoxy-D-xylulose 5-phosphate + Iminoglycine + Thiocarboxy-[sulfur-carrier protein] <=> 2-[(2R,5Z)-2-Carboxy-4-methylthiazol-5(2H)-ylidene]ethyl phosphate. 1-Deoxy-D-xylulose 5-phosphate + Iminoglycine + Thiocarboxy-[sulfur-carrier protein] <=> 2-[(2R,5Z)-2-Carboxy-4-methylthiazol-5(2H)-ylidene]ethyl phosphate + Sulfur-carrier protein + 2 H2O (R10247, EC 2.8.1.10). Catalysed by thiazole synthase: MUU74_06295.
5) 2-[(2R,5Z)-2-Carboxy-4-methylthiazol-5(2H)-ylidene]ethyl phosphate <=> 2-(2-Carboxy-4-methylthiazol-5-yl)ethyl phosphate. Reaction R09977. No gene is listed for this step.
6) New starting compound: Aminoimidazole ribotide <=> 4-Amino-2-methyl-5-(phosphooxymethyl)pyrimidine. Aminoimidazole ribotide + S-Adenosyl-L-methionine <=> 4-Amino-2-methyl-5-(phosphooxymethyl)pyrimidine + 5'-Deoxyadenosine + L-Methionine + Formate + CO (R03472, EC 4.1.99.17). Catalysed by phosphomethylpyrimidine synthase: thiC (MUU74_06275).
7) 4-Amino-2-methyl-5-(phosphooxymethyl)pyrimidine <=> 4-Amino-5-hydroxymethyl-2-methylpyrimidine diphosphate. ATP + 4-Amino-2-methyl-5-(phosphooxymethyl)pyrimidine <=> ADP + 4-Amino-5-hydroxymethyl-2-methylpyrimidine diphosphate (R04509, EC 2.7.4.7). Catalysed by hydroxymethylpyrimidine/phosphomethylpyrimidine kinase: MUU74_06285.
8) 4-Amino-5-hydroxymethyl-2-methylpyrimidine diphosphate + 2-(2-Carboxy-4-methylthiazol-5-yl)ethyl phosphate <=> Thiamin monophosphate. 4-Amino-5-hydroxymethyl-2-methylpyrimidine diphosphate + 2-(2-Carboxy-4-methylthiazol-5-yl)ethyl phosphate <=> Thiamin monophosphate + Diphosphate + CO2 (R10712, EC 2.5.1.3). Catalysed by thiamine-phosphate pyrophosphorylase: MUU74_06280, MUU74_06290.
9) Thiamin monophosphate <=> Thiamin diphosphate. ATP + Thiamin monophosphate <=> ADP + Thiamin diphosphate (R00617, EC 2.7.4.16). Catalysed by thiamine-monophosphate kinase: thiL (MUU74_04745).

Arginine biosynthesis, glutamate => acetylcitrulline => arginine (module M00845, partly present):
1) L-Glutamate <=> N-Acetyl-L-glutamate. Reaction R00259. No gene is listed for this step.
2) N-Acetyl-L-glutamate <=> N-Acetyl-L-glutamate 5-phosphate. ATP + N-Acetyl-L-glutamate <=> ADP + N-Acetyl-L-glutamate 5-phosphate (R02649, EC 2.7.2.8). Catalysed by acetylglutamate kinase: argB (MUU74_15320).
3) N-Acetyl-L-glutamate 5-phosphate <=> N-Acetyl-L-glutamate 5-semialdehyde. N-Acetyl-L-glutamate 5-semialdehyde + Orthophosphate + NADP+ <=> N-Acetyl-L-glutamate 5-phosphate + NADPH + H+ (R03443, EC 1.2.1.38). Catalysed by N-acetyl-gamma-glutamyl-phosphate reductase: argC (MUU74_15335).
4) N-Acetyl-L-glutamate 5-semialdehyde <=> N-Acetylornithine. N-Acetylornithine + 2-Oxoglutarate <=> N-Acetyl-L-glutamate 5-semialdehyde + L-Glutamate (R02283, EC 2.6.1.11). Catalysed by acetylornithine/N-succinyldiaminopimelate aminotransferase: MUU74_09025, MUU74_15330.
5) N-Acetylornithine + Carbamoyl phosphate <=> N-Acetyl-L-citrulline. Reaction R07245. No gene is listed for this step.
6) N-Acetyl-L-citrulline <=> L-Citrulline. N-Acetyl-L-citrulline + H2O <=> Acetate + L-Citrulline (R09107, EC 3.5.1.16). Catalysed by acetylornithine deacetylase: MUU74_15315.
7) L-Citrulline + L-Aspartate <=> N-(L-Arginino)succinate. ATP + L-Citrulline + L-Aspartate <=> AMP + Diphosphate + N-(L-Arginino)succinate (R01954, EC 6.3.4.5). Catalysed by argininosuccinate synthase: MUU74_15340.
8) N-(L-Arginino)succinate <=> L-Arginine + Fumarate. N-(L-Arginino)succinate <=> Fumarate + L-Arginine (R01086, EC 4.3.2.1). Catalysed by argininosuccinate lyase: argH (MUU74_15310).

PreQ1 biosynthesis, GTP => 7-Aminomethyl-7-deazaguanine (module M00988, partly present):
1) GTP <=> Formamidopyrimidine nucleoside triphosphate. Reaction R00428 (folE), as in step 1 of module M00126.
2) Formamidopyrimidine nucleoside triphosphate <=> 2,5-Diaminopyrimidine nucleoside triphosphate. Reaction R05046 (folE), as in step 2 of module M00126.
3) 2,5-Diaminopyrimidine nucleoside triphosphate <=> 2,5-Diamino-6-(5'-triphosphoryl-3',4'-trihydroxy-2'-oxopentyl)-amino-4-oxopyrimidine. Reaction R05048 (folE), as in step 3 of module M00126.
4) 2,5-Diamino-6-(5'-triphosphoryl-3',4'-trihydroxy-2'-oxopentyl)-amino-4-oxopyrimidine <=> 7,8-Dihydroneopterin 3'-triphosphate. Reaction R04639 (folE), as in step 4 of module M00126.
5) 7,8-Dihydroneopterin 3'-triphosphate <=> 6-Carboxy-5,6,7,8-tetrahydropterin. 7,8-Dihydroneopterin 3'-triphosphate + H2O <=> 6-Carboxy-5,6,7,8-tetrahydropterin + Acetaldehyde + Triphosphate (R09959, EC 4.1.2.50). Catalysed by 6-pyruvoyltetrahydropterin/6-carboxytetrahydropterin synthase: queD (MUU74_08825).
6) 6-Carboxy-5,6,7,8-tetrahydropterin <=> 7-Carboxy-7-carbaguanine. 6-Carboxy-5,6,7,8-tetrahydropterin <=> 7-Carboxy-7-carbaguanine + Ammonia (R10002, EC 4.3.99.3). Catalysed by 7-carboxy-7-deazaguanine synthase: MUU74_06095.
7) 7-Carboxy-7-carbaguanine <=> 7-Cyano-7-carbaguanine. Reaction R09978. No gene is listed for this step.
8) 7-Cyano-7-carbaguanine <=> 7-Aminomethyl-7-carbaguanine. Reaction R07605. No gene is listed for this step.

Methylcitrate cycle (module M00982, partly present):
1) Oxaloacetate + Propanoyl-CoA <=> 2-Methylcitrate. Reaction R00931. No gene is listed for this step.
2) 2-Methylcitrate <=> 2-Methyl-trans-aconitate. Reaction R11263. No gene is listed for this step.
3) 2-Methyl-trans-aconitate <=> (Z)-But-2-ene-1,2,3-tricarboxylate. Reaction R11264. No gene is listed for this step.
4) (Z)-But-2-ene-1,2,3-tricarboxylate <=> (2S,3R)-3-Hydroxybutane-1,2,3-tricarboxylate. (2S,3R)-3-Hydroxybutane-1,2,3-tricarboxylate <=> (Z)-But-2-ene-1,2,3-tricarboxylate + H2O (R04425, EC 4.2.1.99). Catalysed by aconitate hydratase 2 / 2-methylisocitrate dehydratase: MUU74_06320; aconitate hydratase A / 2-methylisocitrate dehydratase: MUU74_06315.
5) (2S,3R)-3-Hydroxybutane-1,2,3-tricarboxylate <=> Succinate. (2S,3R)-3-Hydroxybutane-1,2,3-tricarboxylate <=> Pyruvate + Succinate (R00409, EC 4.1.3.30). Catalysed by isocitrate/methylisocitrate lyase: aceA.
6) Succinate <=> Fumarate. Reaction R02164 (MUU74_07375, MUU74_07380, MUU74_07370, MUU74_14270), as in step 8 of module M00009.
7) Fumarate <=> (S)-Malate. Reaction R01082 (fumC), as in step 9 of module M00009.
8) (S)-Malate <=> Oxaloacetate. Reaction R00342 (MUU74_09830), as in step 10 of module M00009. Alternatively: Reaction R00361 (mqo), as in step 10 of module M00009.

Shikimate pathway, phosphoenolpyruvate + erythrose-4P => chorismate (module M00022, partly present):
1) Phosphoenolpyruvate + D-Erythrose 4-phosphate <=> 2-Dehydro-3-deoxy-D-arabino-heptonate 7-phosphate. Reaction R01826. No gene is listed for this step.
2) 2-Dehydro-3-deoxy-D-arabino-heptonate 7-phosphate <=> 3-Dehydroquinate. 2-Dehydro-3-deoxy-D-arabino-heptonate 7-phosphate <=> 3-Dehydroquinate + Orthophosphate (R03083, EC 4.2.3.4). Catalysed by 3-dehydroquinate synthase: aroB (MUU74_13800).
3) 3-Dehydroquinate <=> 3-Dehydroshikimate. 3-Dehydroquinate <=> 3-Dehydroshikimate + H2O (R03084, EC 4.2.1.10). Catalysed by 3-dehydroquinate dehydratase II: MUU74_03460.
4) 3-Dehydroshikimate <=> Shikimate. Reaction R02413. No gene is listed for this step.
5) Shikimate <=> Shikimate 3-phosphate. ATP + Shikimate <=> ADP + Shikimate 3-phosphate (R02412, EC 2.7.1.71). Catalysed by shikimate kinase: MUU74_01250.
6) Shikimate 3-phosphate <=> 5-O-(1-Carboxyvinyl)-3-phosphoshikimate. Phosphoenolpyruvate + Shikimate 3-phosphate <=> Orthophosphate + 5-O-(1-Carboxyvinyl)-3-phosphoshikimate (R03460, EC 2.5.1.19). Catalysed by 3-phosphoshikimate 1-carboxyvinyltransferase: MUU74_06790.
7) 5-O-(1-Carboxyvinyl)-3-phosphoshikimate <=> Chorismate. 5-O-(1-Carboxyvinyl)-3-phosphoshikimate <=> Chorismate + Orthophosphate (R01714, EC 4.2.3.5). Catalysed by chorismate synthase: aroC (MUU74_08445).

C5 isoprenoid biosynthesis, mevalonate pathway (module M00095, partly present):
1) Acetyl-CoA <=> Acetoacetyl-CoA. 2 Acetyl-CoA <=> CoA + Acetoacetyl-CoA (R00238, EC 2.3.1.16, 2.3.1.9). Catalysed by acetyl-CoA C-acetyltransferase: MUU74_04090, MUU74_12960; acetyl-CoA acyltransferase: MUU74_14205.
2) Acetoacetyl-CoA + Acetyl-CoA <=> (S)-3-Hydroxy-3-methylglutaryl-CoA. (S)-3-Hydroxy-3-methylglutaryl-CoA + CoA <=> Acetyl-CoA + H2O + Acetoacetyl-CoA (R01978, EC 2.3.3.10). Catalysed by hydroxymethylglutaryl-CoA synthase: MUU74_10090.
3) (S)-3-Hydroxy-3-methylglutaryl-CoA <=> (R)-Mevalonate. Reaction R02082. No gene is listed for this step.
4) (R)-Mevalonate <=> (R)-5-Phosphomevalonate. ATP + (R)-Mevalonate <=> ADP + (R)-5-Phosphomevalonate (R02245, EC 2.7.1.36). Catalysed by mevalonate kinase: MUU74_12970.
5) (R)-5-Phosphomevalonate <=> (R)-5-Diphosphomevalonate. Reaction R03245. No gene is listed for this step.
6) (R)-5-Diphosphomevalonate <=> Isopentenyl diphosphate. ATP + (R)-5-Diphosphomevalonate <=> ADP + Orthophosphate + Isopentenyl diphosphate + CO2 (R01121, EC 4.1.1.33). Catalysed by diphosphomevalonate decarboxylase: MUU74_10570.
7) Isopentenyl diphosphate <=> Dimethylallyl diphosphate (R01123, EC 5.3.3.2). Catalysed by isopentenyl-diphosphate Delta-isomerase: idi (MUU74_15815).

Glucuronate degradation, glucuronate => pyruvate + glyceraldehyde-3P (module M00061, partly present):
1) D-Glucuronate <=> D-Fructuronate (R01482, EC 5.3.1.12). Catalysed by glucuronate isomerase: uxaC (MUU74_15135).
2) D-Fructuronate <=> D-Mannonate. Reaction R02454. No gene is listed for this step.
3) D-Mannonate <=> 2-Dehydro-3-deoxy-D-gluconate. D-Mannonate <=> 2-Dehydro-3-deoxy-D-gluconate + H2O (R05606, EC 4.2.1.8). Catalysed by mannonate dehydratase: uxuA (MUU74_15145).
4) 2-Dehydro-3-deoxy-D-gluconate <=> 2-Dehydro-3-deoxy-6-phospho-D-gluconate. ATP + 2-Dehydro-3-deoxy-D-gluconate <=> ADP + 2-Dehydro-3-deoxy-6-phospho-D-gluconate (R01541, EC 2.7.1.45). Catalysed by 2-dehydro-3-deoxygluconokinase: MUU74_15130.
5) 2-Dehydro-3-deoxy-6-phospho-D-gluconate <=> Pyruvate + D-Glyceraldehyde 3-phosphate. 2-Dehydro-3-deoxy-6-phospho-D-gluconate <=> D-Glyceraldehyde 3-phosphate + Pyruvate (R05605, EC 4.1.2.14). Catalysed by 2-dehydro-3-deoxyphosphogluconate aldolase / (4S)-4-hydroxy-2-oxoglutarate aldolase: MUU74_15125.

Tyrosine degradation, tyrosine => homogentisate (module M00044, partly present):
1) L-Tyrosine <=> 3-(4-Hydroxyphenyl)pyruvate. L-Tyrosine + 2-Oxoglutarate <=> 3-(4-Hydroxyphenyl)pyruvate + L-Glutamate (R00734, EC 2.6.1.1, 2.6.1.9). Catalysed by aspartate aminotransferase: MUU74_08715, MUU74_13115, MUU74_14655; histidinol-phosphate aminotransferase: hisC.
2) 3-(4-Hydroxyphenyl)pyruvate <=> Homogentisate. 3-(4-Hydroxyphenyl)pyruvate + Oxygen <=> Homogentisate + CO2 (R02521, EC 1.13.11.27). Catalysed by 4-hydroxyphenylpyruvate dioxygenase: hppD (MUU74_00850).
3) Homogentisate <=> 4-Maleylacetoacetate. Homogentisate + Oxygen <=> 4-Maleylacetoacetate (R02519, EC 1.13.11.5). Catalysed by homogentisate 1,2-dioxygenase: MUU74_00835.
4) 4-Maleylacetoacetate <=> 4-Fumarylacetoacetate. Reaction R03181. No gene is listed for this step.
5) 4-Fumarylacetoacetate <=> Acetoacetate + Fumarate. Acetoacetate + Fumarate <=> 4-Fumarylacetoacetate + H2O (R01364, EC 3.7.1.2). Catalysed by fumarylacetoacetase: fahA (MUU74_00860).

Pantothenate biosynthesis, valine/L-aspartate => pantothenate (module M00119, partly present):
1) L-Valine <=> 3-Methyl-2-oxobutanoic acid. Reaction R01214 (MUU74_14750, ilvE), as in step 5 of module M00019.
2) 3-Methyl-2-oxobutanoic acid <=> 2-Dehydropantoate. 5,10-Methylenetetrahydrofolate + 3-Methyl-2-oxobutanoic acid + H2O <=> Tetrahydrofolate + 2-Dehydropantoate (R01226, EC 2.1.2.11). Catalysed by 3-methyl-2-oxobutanoate hydroxymethyltransferase: panB (MUU74_06255).
3) 2-Dehydropantoate <=> (R)-Pantoate. Reaction R02472. No gene is listed for this step.
4) New starting compound: L-Aspartate <=> beta-Alanine. L-Aspartate <=> beta-Alanine + CO2 (R00489, EC 4.1.1.11). Catalysed by aspartate 1-decarboxylase: MUU74_09060.
5) (R)-Pantoate + beta-Alanine <=> Pantothenate. ATP + (R)-Pantoate + beta-Alanine <=> AMP + Diphosphate + Pantothenate (R02473, EC 6.3.2.1). Catalysed by pantoate--beta-alanine ligase: panC (MUU74_01230).

Biotin biosynthesis, pimeloyl-ACP/CoA => biotin (module M00123, partly present):
1) Pimeloyl-[acyl-carrier protein] <=> 8-Amino-7-oxononanoate. Pimeloyl-[acyl-carrier protein] + L-Alanine <=> 8-Amino-7-oxononanoate + Acyl-carrier protein + CO2 (R10124, EC 2.3.1.47). Catalysed by 8-amino-7-oxononanoate synthase: MUU74_13630.
2) New starting compound: Pimeloyl-CoA <=> 8-Amino-7-oxononanoate. Pimeloyl-CoA + L-Alanine <=> 8-Amino-7-oxononanoate + CoA + CO2 (R03210, EC 2.3.1.47). Catalysed by 8-amino-7-oxononanoate synthase: MUU74_13630.
3) 8-Amino-7-oxononanoate <=> 7,8-Diaminononanoate. S-Adenosyl-L-methionine + 8-Amino-7-oxononanoate <=> S-Adenosyl-4-methylthio-2-oxobutanoate + 7,8-Diaminononanoate (R03231, EC 2.6.1.62). Catalysed by adenosylmethionine---8-amino-7-oxononanoate aminotransferase: bioA (MUU74_13615).
4) 7,8-Diaminononanoate <=> Dethiobiotin. Reaction R03182. No gene is listed for this step.
5) Dethiobiotin <=> Biotin. Dethiobiotin + Sulfur donor + 2 S-Adenosyl-L-methionine + 2 e- + 2 H+ <=> Biotin + 2 L-Methionine + 2 5'-Deoxyadenosine (R01078, EC 2.8.1.6). Catalysed by biotin synthase: bioB (MUU74_13620).

Denitrification, nitrate => nitrogen (module M00529, partly present):
1) Nitrate <=> Nitrite. Nitrite + Acceptor + H2O <=> Nitrate + Reduced acceptor (R00798, EC 1.7.99.-). Catalysed by assimilatory nitrate reductase catalytic subunit: MUU74_17565.
2) Nitrite <=> Nitric oxide. Nitric oxide + H2O + Ferricytochrome c <=> Nitrite + Ferrocytochrome c + H+ (R00783, EC 1.7.2.1). Catalysed by nitrite reductase (NO-forming): nirK (MUU74_17495). Alternatively: Nitric oxide + H2O + Oxidized azurin <=> Nitrite + Reduced azurin + H+ (R00785, EC 1.7.2.1). Catalysed by nitrite reductase (NO-forming): nirK.
3) Nitric oxide <=> Nitrous oxide. 2 Nitric oxide + 2 Ferrocytochrome c + 2 H+ <=> Nitrous oxide + 2 Ferricytochrome c + H2O (R00294, EC 1.7.2.5). Catalysed by nitric oxide reductase subunit C: MUU74_17400; nitric oxide reductase subunit B: MUU74_17470.
4) Nitrous oxide <=> Nitrogen. Reaction R02804. No gene is listed for this step.

UDP-MurNAc biosynthesis, Fru-6P => UDP-MurNAc (module M00995, partly present):
1) D-Fructose 6-phosphate <=> D-Glucosamine 6-phosphate. L-Glutamine + D-Fructose 6-phosphate <=> L-Glutamate + D-Glucosamine 6-phosphate (R00768, EC 2.6.1.16). Catalysed by glutamine---fructose-6-phosphate transaminase (isomerizing): glmS (MUU74_01215).
2) D-Glucosamine 6-phosphate <=> alpha-D-Glucosamine 1-phosphate. Reaction R02060. No gene is listed for this step.
3) alpha-D-Glucosamine 1-phosphate <=> N-Acetyl-alpha-D-glucosamine 1-phosphate. Reaction R05332. No gene is listed for this step.
4) N-Acetyl-alpha-D-glucosamine 1-phosphate <=> UDP-N-acetyl-alpha-D-glucosamine. Reaction R00416. No gene is listed for this step.
5) UDP-N-acetyl-alpha-D-glucosamine <=> UDP-N-acetyl-3-(1-carboxyvinyl)-D-glucosamine. Phosphoenolpyruvate + UDP-N-acetyl-alpha-D-glucosamine <=> UDP-N-acetyl-3-(1-carboxyvinyl)-D-glucosamine + Orthophosphate (R00660, EC 2.5.1.7). Catalysed by UDP-N-acetylglucosamine 1-carboxyvinyltransferase: murA (MUU74_08745).
6) UDP-N-acetyl-3-(1-carboxyvinyl)-D-glucosamine <=> UDP-N-acetylmuramate. UDP-N-acetylmuramate + NAD+ <=> UDP-N-acetyl-3-(1-carboxyvinyl)-D-glucosamine + NADH + H+ (R03191, EC 1.3.1.98). Catalysed by UDP-N-acetylmuramate dehydrogenase: murB (MUU74_08705). Alternatively: UDP-N-acetylmuramate + NADP+ <=> UDP-N-acetyl-3-(1-carboxyvinyl)-D-glucosamine + NADPH + H+ (R03192, EC 1.3.1.98). Catalysed by UDP-N-acetylmuramate dehydrogenase: murB.

Ornithine-ammonia cycle (module M00978, partly present):
1) Ammonia <=> L-Glutamine. ATP + L-Glutamate + Ammonia <=> ADP + Orthophosphate + L-Glutamine (R00253, EC 6.3.1.2). Catalysed by glutamine synthetase: MUU74_04235.
2) L-Glutamine <=> Carbamoyl phosphate. 2 ATP + L-Glutamine + HCO3- + H2O <=> 2 ADP + Orthophosphate + L-Glutamate + Carbamoyl phosphate (R00575, EC 6.3.5.5). Catalysed by carbamoyl-phosphate synthase large subunit: carB (MUU74_15280); carbamoyl-phosphate synthase small subunit: MUU74_15290.
3) Carbamoyl phosphate <=> L-Citrulline. Reaction R01398. No gene is listed for this step.
4) L-Citrulline <=> N-(L-Arginino)succinate. Reaction R01954 (MUU74_15340), as in step 7 of module M00845.
5) N-(L-Arginino)succinate <=> L-Arginine. Reaction R01086 (argH), as in step 8 of module M00845.
6) L-Arginine <=> CO2 + Ammonia. Reaction R13308. No gene is listed for this step.

Phenylalanine biosynthesis, chorismate => phenylpyruvate => phenylalanine (module M00024, partly present):
1) Chorismate <=> Prephenate (R01715, EC 5.4.99.5). Catalysed by chorismate mutase: MUU74_14800.
2) Prephenate <=> Phenylpyruvate. Prephenate <=> Phenylpyruvate + H2O + CO2 (R01373, EC 4.2.1.51). Catalysed by prephenate dehydratase: pheA (MUU74_15760).
3) Phenylpyruvate <=> L-Phenylalanine. L-Phenylalanine + 2-Oxoglutarate <=> Phenylpyruvate + L-Glutamate (R00694, EC 2.6.1.1, 2.6.1.9). Catalysed by aspartate aminotransferase: MUU74_08715, MUU74_13115, MUU74_14655; histidinol-phosphate aminotransferase: hisC.
